The Consensus Genome-Scale Metabolic Model of Yeast (hongzhonglu/digital_cell_course): Porphyrin and chlorophyll metabolism
Organism: Saccharomyces cerevisiae S288C
12 reactions and 21 genes.

1. 5-aminolevulinate synthase (r_0081), EC 2.3.1.37
   H+ + L-glycine + succinyl-CoA → 5-aminolevulinate + CO2 + CoA  (mitochondrion)
   Genes: HEM1
   KEGG R00830; MetaNetX MNXR95695

2. porphobilinogen synthase (r_0935), EC 4.2.1.24
   2 5-aminolevulinate → H+ + 2 H2O + porphobilinogen  (cytoplasm)
   Genes: HEM2
   KEGG R00036; MetaNetX MNXR103095

3. hydroxymethylbilane synthase (r_0557), EC 2.5.1.61
   H2O + 4 porphobilinogen → 4 ammonium + preuroporphyrinogen  (cytoplasm)
   Genes: HEM3
   KEGG R00084; MetaNetX MNXR100658

4. uroporphyrinogen-III synthase (r_1083), EC 4.2.1.75
   preuroporphyrinogen → H2O + uroporphyrinogen III  (cytoplasm)
   Genes: HEM4
   KEGG R03165; MetaNetX MNXR105139

5. uroporphyrinogen decarboxylase (uroporphyrinogen III) (r_1081), EC 4.1.1.37
   4 H+ + uroporphyrinogen III → 4 CO2 + coproporphyrinogen III  (cytoplasm)
   Genes: HEM12
   KEGG R03197; MetaNetX MNXR105140

6. coproporphyrinogen oxidase (O2 required) (r_0304), EC 1.3.3.3
   coproporphyrinogen III + 2 H+ + oxygen → 2 CO2 + 2 H2O + protoporphyrinogen  (cytoplasm)
   Genes: HEM13
   KEGG R03220; MetaNetX MNXR96880

7. protoporphyrinogen oxidase (r_0942), EC 1.3.3.4
   3 oxygen + 2 protoporphyrinogen → 6 H2O + 2 protoporphyrin  (mitochondrion)
   Genes: HEM14
   KEGG R03222; MetaNetX MNXR103132

8. ferrochelatase (r_0436), EC 4.99.1.1
   iron(2+) + protoporphyrin → ferroheme b + 2 H+  (mitochondrion)
   Genes: HEM15
   KEGG R00310; MetaNetX MNXR99471

9. Heme O synthase (r_0531), EC 2.5.1.-
   farnesyl diphosphate + ferroheme b + H2O → diphosphate + heme o  (mitochondrion)
   Genes: COX10
   Evidence: PMID 11788607
   KEGG R07411; MetaNetX MNXR100596

10. heme O monooxygenase (r_0530), EC 1.18.1.6
   heme o + NADH + oxygen → H2O + heme a + NAD  (mitochondrion)
   Genes: COX15 or (ARH1 and YAH1)
   Evidence: PMID 11788607
   MetaNetX MNXR100595

11. Cytochrome c apocytochrome-c-lyase (r_4152), EC 4.4.1.17, 4.4.1.-
   Cytochrome c ⇌ ferroheme b + Apocytochrome c  (mitochondrion)
   Genes: CYC3 or CYT2
   KEGG R02480; MetaNetX MNXR138510
   Note: added after new annotation (PR #142) | MetaNetX ID curated (PR #220)

12. Fe(II):NADP+ oxidoreductase (r_4275), EC 1.16.1.7
   NADPH [cytoplasm] + 2 iron(3+) [extracellular] ⇌ H+ [cytoplasm] + 2 iron(2+) [cytoplasm] + NADP(+) [cytoplasm]
   Genes: FRE8 or FRE2 or FRE1 or FRE4 or FRE7 or FRE3 or FRE5
   KEGG R09541; MetaNetX MNXR112960
   Note: added after new annotation (PR #142)

Genes: HEM1, HEM13, HEM15, COX15, ARH1, YAH1, COX10, HEM3, HEM2, HEM14, HEM12, HEM4, CYC3, CYT2, FRE8, FRE2, FRE1, FRE4, FRE7, FRE3, FRE5